# Cardiolipin Biosynthesis CL(18:4(6Z,9Z,12Z,15Z)/22:5(4Z,7Z,10Z,13Z,16Z)/16:0/20:3(11Z,14Z,17Z)) (SMP0661035)

Organism: Rattus norvegicus
Category: Metabolite Pathway / Metabolic

## Description
Cardiolipin (CL) is an important component of the inner mitochondrial membrane where it constitutes about 20% of the total lipid composition. It is essential for the optimal function of numerous enzymes that are involved in mitochondrial energy metabolism (Wikipedia). Cardiolipin biosynthesis occurs mainly in the mitochondria, but there also exists an alternative synthesis route for CDP-diacylglycerol that takes place in the endoplasmic reticulum. This second route may supplement this pathway. All membrane-localized enzymes are coloured dark green in the image. First, dihydroxyacetone phosphate (or glycerone phosphate) from glycolysis is used by the cytosolic enzyme glycerol-3-phosphate dehydrogenase [NAD(+)] to synthesize sn-glycerol 3-phosphate. Second, the mitochondrial outer membrane enzyme glycerol-3-phosphate acyltransferase esterifies an acyl-group to the sn-1 position of sn-glycerol 3-phosphate to form 1-acyl-sn-glycerol 3-phosphate (lysophosphatidic acid or LPA). Third, the enzyme 1-acyl-sn-glycerol-3-phosphate acyltransferase converts LPA into phosphatidic acid (PA or 1,2-diacyl-sn-glycerol 3-phosphate) by esterifying an acyl-group to the sn-2 position of the glycerol backbone. PA is then transferred to the inner mitochondrial membrane to continue cardiolipin synthesis. Fourth, magnesium-dependent phosphatidate cytidylyltransferase catalyzes the conversion of PA into CDP-diacylglycerol. Fifth, CDP-diacylglycerol--glycerol-3-phosphate 3-phosphatidyltransferase synthesizes phosphatidylglycerophosphate (PGP). Sixth, phosphatidylglycerophosphatase and protein-tyrosine phosphatase dephosphorylates PGP to form phosphatidylglycerol (PG). Last, cardiolipin synthase catalyzes the synthesis of cardiolipin by transferring a phosphatidyl group from a second CDP-diacylglycerol to PG. It requires a divalent metal cation cofactor.

## References
PMID 15057822, PMID 22673903, PMID 15489334, PMID 15632090